Carnobacterium_maltaromaticum_A40_bc84_testmultiplegenomes (TheMEMOLab/SalmonMicrobialGenomeAtlas_SMGA): D-Alanine metabolism
Organism: Carnobacterium maltaromaticum
3 reactions and 4 genes.
The model file names no subsystems; reactions are grouped by the subsystem or pathway that their identifiers have in BiGG, VMH, KEGG or MetaCyc, so a group may be only a fragment of its pathway.

reaction | equation | compartment | EC | gene rule | PMID
R_rxn00283: alanine racemase | L-Alanine ⇌ D-Alanine | cytosol | 5.1.1.1 | Carnobacterium_maltaromaticum_A40_bc84__testmultiplegenomes.RAST.CDS.727 | -
R_rxn00849: D Alanine 2 oxoglutarate aminotransferase | 2-Oxoglutarate + D-Alanine ⇌ Pyruvate + D-Glutamate | cytosol | 2.6.1.21 | Carnobacterium_maltaromaticum_A40_bc84__testmultiplegenomes.RAST.CDS.1294 | -
R_rxn00851: D alanine D alanine ligase ADP forming | ATP + 2 D-Alanine → ADP + Phosphate + H+ + D-Alanyl-D-alanine | cytosol | 6.3.2.4 | Carnobacterium_maltaromaticum_A40_bc84__testmultiplegenomes.RAST.CDS.719 or Carnobacterium_maltaromaticum_A40_bc84__testmultiplegenomes.RAST.CDS.3177 | -

Genes: Carnobacterium_maltaromaticum_A40_bc84__testmultiplegenomes.RAST.CDS.727, Carnobacterium_maltaromaticum_A40_bc84__testmultiplegenomes.RAST.CDS.1294, Carnobacterium_maltaromaticum_A40_bc84__testmultiplegenomes.RAST.CDS.719, Carnobacterium_maltaromaticum_A40_bc84__testmultiplegenomes.RAST.CDS.3177